Nucleotide interconversion in Staphylococcus aureus subsp aureus ECT R 2
Subsystem of AGORA2 Staphylococcus aureus subsp aureus ECT R 2, a genome-scale metabolic model of Staphylococcus aureus subsp aureus ECT R 2, version 2.01. It holds 67 reactions and 29 genes.

1. 2,3-Cyclic UMP 3-nucleotidohydrolase (23PDE2), EC 3.1.4.16
   2,3-cyclic UMP(1-) + H2O => 3-UMP(2-) + H+  (cytosol)
   Genes: ECTR2_RS04640

2. 2,3-Cyclic CMP 3-nucleotidohydrolase (23PDE4), EC 3.1.4.16
   2,3-Cyclic CMP + H2O => 3-cmp + H+  (cytosol)
   Genes: ECTR2_RS04640

3. 2,3-Cyclic AMP 3-nucleotidohydrolase (23PDE7), EC 3.1.4.16
   2,3-Cyclic AMP + H2O => 3-AMP(2-) + H+  (cytosol)
   Genes: ECTR2_RS04640

4. 2,3-Cyclic GMP 3-nucleotidohydrolase (23PDE9), EC 3.1.4.16
   2,3-Cyclic GMP + H2O => 3-GMP + H+  (cytosol)
   Genes: ECTR2_RS04640

5. Adenylate Kinase (ADK1), EC 2.7.4.3
   AMP + ATP <=> 2 ADP  (cytosol)
   Genes: 889933.4.2015_17.peg

6. adenylate kinase (Inorganic triphosphate) (ADK2), EC 2.7.4.3
   AMP + triphosphate(5-) <=> ADP + Diphosphate  (cytosol)
   Genes: ECTR2_RS11110

7. Adentylate Kinase (GTP) (ADK3), EC 2.7.4.10, 2.7.4.4
   AMP + GTP <=> ADP + GDP  (cytosol)
   Genes: 889933.4.2015_17.peg

8. Adenylate Cyclase (ADNCYC), EC 4.6.1.1
   ATP => 3,5-cyclic AMP(1-) + Diphosphate  (cytosol)
   Genes: ECTR2_RS04540 or ECTR2_RS04540

9. ADPribose Diphosphatase (ADPRDP), EC 3.6.1.13
   ADPribose + H2O => AMP + 2 H+ + alpha-D-Ribose 5-phosphate  (cytosol)
   Genes: ECTR2_RS07180

10. 3, 5-Bisphosphate Nucleotidase (BPNT), EC 3.1.3.7, 3.1.3.97
   H2O + adenosine 3,5-bismonophosphate(4-) => AMP + phosphate  (cytosol)

11. ATPcytidine 5-Phosphotransferase (CYTDK1), EC 2.7.1.213, 2.7.1.48
   ATP + Cytidine => ADP + CMP + H+  (cytosol)
   Genes: ECTR2_RS07755

12. cytidine kinase (GTP) (CYTDK2), EC 2.7.1.213, 2.7.1.48
   Cytidine + GTP => CMP + GDP + H+  (cytosol)
   Genes: ECTR2_RS07755

13. Cytidylate Kinase (CMP) (CYTK1), EC 2.7.4.14, 2.7.4.25
   ATP + CMP <=> ADP + CDP  (cytosol)
   Genes: ECTR2_RS07075

14. adenylate kinase (CTP) (ADK5)
   AMP + CTP <=> ADP + CDP  (cytosol)
   Genes: 889933.4.2015_17.peg

15. Nucleoside-Diphosphate Kinase (ATP:CDP) (NDPK3), EC 2.7.4.6
   ATP + CDP <=> ADP + CTP  (cytosol)
   Genes: ECTR2_RS07015

16. ribonucleoside-triphosphate reductase (CTP) (RNTR3), EC 1.17.4.2
   CTP + Reduced thioredoxin => dCTP + H2O + Oxidized thioredoxin  (cytosol)
   Genes: ECTR2_RS13210

17. adenylate kinase (dCTP) (ADK8)
   AMP + dCTP <=> ADP + dCDP  (cytosol)
   Genes: 889933.4.2015_17.peg

18. Cytidylate Kinase (dCMP) (CYTK2), EC 2.7.4.13, 2.7.4.14, 2.7.4.25
   ATP + dCMP <=> ADP + dCDP  (cytosol)
   Genes: ECTR2_RS07075

19. Nucleoside-Diphosphate Kinase (ATP:dCDP) (NDPK7), EC 2.7.4.6
   ATP + dCDP <=> ADP + dCTP  (cytosol)
   Genes: ECTR2_RS07015

20. Ribonucleoside-Diphosphate Reductase (CDP) (RNDR3), EC 1.17.4.1
   CDP + Reduced thioredoxin => dCDP + H2O + Oxidized thioredoxin  (cytosol)
   Genes: ECTR2_RS03605 and ECTR2_RS03610 and ECTR2_RS03600

21. Deoxyuridine Kinase (ATP:Deoxyuridine) (DURIK1), EC 2.7.1.145, 2.7.1.21
   ATP + Deoxyuridine => ADP + dUMP + H+  (cytosol)
   Genes: ECTR2_RS10530

22. Thymidylate Synthase (TMDS), EC 2.1.1.45
   dUMP + 5,10-Methylenetetrahydrofolate => 7,8-Dihydrofolate + dTMP  (cytosol)
   Genes: 889933.4.1261_20.peg

23. DTMP Kinase (DTMPK), EC 2.7.4.12, 2.7.4.13, 2.7.4.9
   ATP + dTMP => ADP + dTDP  (cytosol)
   Genes: ECTR2_RS02230

24. adenylate kinase (dTTP) (ADK10)
   AMP + dTTP <=> ADP + dTDP  (cytosol)
   Genes: 889933.4.2015_17.peg

25. Nucleoside-Diphosphate Kinase (ATP:dTDP) (NDPK4), EC 2.7.4.6
   ATP + dTDP <=> ADP + dTTP  (cytosol)
   Genes: ECTR2_RS07015

26. Deoxyuridine Phosphorylase (DURIPP), EC 2.4.2.1, 2.4.2.2, 2.4.2.3, 2.4.2.4
   Deoxyuridine + phosphate <=> 2-Deoxy-D-ribose 1-phosphate + uracil  (cytosol)
   Genes: (ECTR2_RS10630 or ECTR2_RS00500) or ECTR2_RS10615

27. Inosine hydrolase (INSH), EC 3.2.2.8
   H2O + Inosine => Hypoxanthine + D-ribose  (cytosol)
   Genes: ECTR2_RS01085

28. Nucleoside-Diphosphate Kinase (ATP:GDP) (NDPK1), EC 2.7.4.6
   ATP + GDP <=> ADP + GTP  (cytosol)
   Genes: ECTR2_RS07015

29. Nucleoside-Diphosphate Kinase (ATP:UDP) (NDPK2), EC 2.7.4.6
   ATP + UDP <=> ADP + UTP  (cytosol)
   Genes: 889933.4.1300_16.peg

30. CTP Synthase (NH3) (CTPS1), EC 6.3.4.2
   ATP + Ammonium + UTP => ADP + CTP + 2 H+ + phosphate  (cytosol)
   Genes: ECTR2_RS10570

31. UTPcytidine 5-phosphotransferase (CYTDK4), EC 2.7.1.48
   Cytidine + UTP => CMP + H+ + UDP  (cytosol)
   Genes: ECTR2_RS07755

32. ribonucleoside-triphosphate reductase (UTP) (RNTR4), EC 1.17.4.2
   Reduced thioredoxin + UTP => dUTP + H2O + Oxidized thioredoxin  (cytosol)
   Genes: ECTR2_RS13210

33. adenylate kinase (dUTP) (ADK11)
   AMP + dUTP <=> ADP + dUDP  (cytosol)
   Genes: 889933.4.2015_17.peg

34. Nucleoside-Diphosphate Kinase (ATP:dUDP) (NDPK6), EC 2.7.4.6
   ATP + dUDP <=> ADP + dUTP  (cytosol)
   Genes: ECTR2_RS07015

35. Uridine triphosphate:AMP phosphotransferase (UTPATPT), EC 2.7.4.10
   AMP + UTP <=> ADP + UDP  (cytosol)
   Genes: 889933.4.2015_17.peg

36. 5-Nucleotidase (AMP) (NTD7), EC 3.1.3.5
   AMP + H2O => Adenosine + phosphate  (cytosol)
   Genes: ECTR2_RS00125

37. Purine-Nucleoside Phosphorylase (Adenosine) (PUNP1), EC 2.4.2.1
   Adenosine + phosphate <=> Adenine + alpha-D-Ribose 1-phosphate  (cytosol)
   Genes: ECTR2_RS00500 or ECTR2_RS10630

38. Purine-Nucleoside Phosphorylase (Xanthosine) (PUNP7), EC 2.4.2.-, 2.4.2.1
   phosphate + xanthosine <=> alpha-D-Ribose 1-phosphate + Xanthine  (cytosol)
   Genes: ECTR2_RS00500 or ECTR2_RS10630

39. Ribonucleoside-Diphosphate Reductase (ADP) (RNDR1), EC 1.17.4.1
   ADP + Reduced thioredoxin => dADP + H2O + Oxidized thioredoxin  (cytosol)
   Genes: ECTR2_RS03600 and ECTR2_RS03605 and ECTR2_RS03610

40. adenylate kinase (dATP) (ADK7)
   AMP + dATP <=> ADP + dADP  (cytosol)
   Genes: 889933.4.2015_17.peg

41. guanylate kinase (GMPdATP) (GK2), EC 2.7.4.8
   dATP + GMP <=> dADP + GDP  (cytosol)
   Genes: ECTR2_RS05630

42. Nucleoside-Diphosphate Kinase (ATP:dADP) (NDPK8), EC 2.7.4.6
   ATP + dADP <=> ADP + dATP  (cytosol)
   Genes: ECTR2_RS07015

43. ATP:AMP Phosphotransferase Ec:2.7.4.11 (r0345)
   ATP + dAMP(2-) <=> ADP + dADP  (cytosol)
   Genes: ECTR2_RS11110

44. Ribonucleoside-Diphosphate Reductase (GDP) (RNDR2), EC 1.17.4.1
   GDP + Reduced thioredoxin => dGDP + H2O + Oxidized thioredoxin  (cytosol)
   Genes: ECTR2_RS03610 and ECTR2_RS03605 and ECTR2_RS03600

45. adenylate kinase (dGTP) (ADK9)
   AMP + dGTP <=> ADP + dGDP  (cytosol)
   Genes: 889933.4.2015_17.peg

46. Deoxyguanylate Kinase (dGMP:ATP) (DGK1), EC 2.7.4.12, 2.7.4.13, 2.7.4.8
   ATP + dGMP <=> ADP + dGDP  (cytosol)
   Genes: ECTR2_RS05630

47. Nucleoside-Diphosphate Kinase (ATP:dGDP) (NDPK5), EC 2.7.4.6
   ATP + dGDP <=> ADP + dGTP  (cytosol)
   Genes: ECTR2_RS07015

48. Ribonucleoside-Diphosphate Reductase (UDP) (RNDR4), EC 1.17.4.1
   Reduced thioredoxin + UDP => dUDP + H2O + Oxidized thioredoxin  (cytosol)
   Genes: ECTR2_RS03600 and ECTR2_RS03610 and ECTR2_RS03605

49. ribonucleoside-triphosphate reductase (ATP) (RNTR1), EC 1.17.4.2
   ATP + Reduced thioredoxin => dATP + H2O + Oxidized thioredoxin  (cytosol)
   Genes: ECTR2_RS13210

50. ribonucleoside-triphosphate reductase (GTP) (RNTR2), EC 1.17.4.2
   GTP + Reduced thioredoxin => dGTP + H2O + Oxidized thioredoxin  (cytosol)
   Genes: ECTR2_RS13210

51. Thymidine Kinase (ATP:Thymidine) (TMDK1), EC 2.7.1.145, 2.7.1.21
   ATP + Thymidine => ADP + dTMP + H+  (cytosol)
   Genes: ECTR2_RS10530

52. uridylate kinase (UMP) (URIDK1), EC 2.7.4.22
   ATP + UMP => ADP + UDP  (cytosol)

53. Adenylosuccinate Synthase (ADSS), EC 6.3.4.4
   L-aspartate + GTP + IMP => N6-(1,2-Dicarboxyethyl)-AMP + GDP + 2 H+ + phosphate  (cytosol)
   Genes: 889933.4.17.peg

54. ITPcytidine 5-phosphotransferase (CYTDK3), EC 2.7.4.14
   Cytidine + ITP(3-) => CMP + H+ + IDP(3-)  (cytosol)
   Genes: ECTR2_RS07075

55. Nucleoside-Diphosphate Kinase (ATP:IDP) (NDPK9), EC 2.7.4.6
   ATP + IDP(3-) <=> ADP + ITP(3-)  (cytosol)
   Genes: ECTR2_RS07015

56. Deoxyadenosine Kinase (DADNK), EC 2.7.1.145, 2.7.1.74, 2.7.1.76
   ATP + 2-deoxyadenosine => ADP + dAMP(2-) + H+  (cytosol)
   Genes: (ECTR2_RS02695 or ECTR2_RS02700) and (ECTR2_RS02700 or ECTR2_RS02695)

57. 5-Nucleotidase (dAMP) (NTD6), EC 3.1.3.5, 3.1.3.89
   dAMP(2-) + H2O => 2-deoxyadenosine + phosphate  (cytosol)
   Genes: ECTR2_RS00125

58. Guanylate Kinase (GMP:ATP) (GK1), EC 2.7.4.8
   ATP + GMP <=> ADP + GDP  (cytosol)
   Genes: ECTR2_RS05630

59. GMP Reductase (GMPR), EC 1.7.1.7
   GMP + 2 H+ + NADPH => IMP + NADP+ + Ammonium  (cytosol)
   Genes: 889933.4.1174.peg

60. IMP Dehydrogenase (IMPD), EC 1.1.1.205
   H2O + IMP + NAD+ => H+ + NADH + Xanthosine 5-phosphate  (cytosol)
   Genes: ECTR2_RS01840

61. GMP Synthase (GMPS2), EC 6.3.5.2
   ATP + L-glutamine + H2O + Xanthosine 5-phosphate => AMP + L-glutamate + GMP + 2 H+ + Diphosphate  (cytosol)
   Genes: 889933.4.347_17.peg

62. 5-Nucleotidase (GMP) (NTD9), EC 3.1.3.5
   GMP + H2O => Guanosine + phosphate  (cytosol)
   Genes: ECTR2_RS00125

63. Guanosine ribohydrolase (GNNUC), EC 3.2.2.1
   Guanosine + H2O => Guanine + D-ribose  (cytosol)
   Genes: ECTR2_RS01085

64. 5-Nucleotidase (XMP) (NTD10), EC 3.1.3.5
   H2O + Xanthosine 5-phosphate => phosphate + xanthosine  (cytosol)
   Genes: ECTR2_RS00125

65. Xanthosine hydrolase (XTSNH), EC 3.2.2.8
   H2O + xanthosine => D-ribose + Xanthine  (cytosol)
   Genes: ECTR2_RS01085

66. 5-Nucleotidase (dGMP) (NTD8), EC 3.1.3.5, 3.1.3.89
   dGMP + H2O => Deoxyguanosine + phosphate  (cytosol)
   Genes: ECTR2_RS00125

67. ATP:Deoxyguanosine 5-Phosphotransferase (r0456), EC 2.7.1.113
   ATP + Deoxyguanosine => ADP + dGMP + H+  (cytosol)
   Genes: (ECTR2_RS02695 or ECTR2_RS02700) and (ECTR2_RS02700 or ECTR2_RS02695)